SRR9274819.asm1 (Gibbons-Lab/2021_microbiome_course_data): Redox Metabolism
Organism: an organism or community that the file does not name
5 reactions and 6 genes.
The model file names no subsystems; reactions are grouped by the subsystem or pathway that their identifiers have in BiGG, VMH, KEGG or MetaCyc, so a group may be only a fragment of its pathway.

reaction | equation | compartment | EC | gene rule | PMID
ALDD1: Aldehyde dehydrogenase  formaldehyde  NAD | Formaldehyde + H2O + Nicotinamide adenine dinucleotide → Formate + 2 H+ + Nicotinamide adenine dinucleotide - reduced | cytosol | 1.2.1.46 | k141_23_55 or k141_36_31 or k141_36_66 or k141_63_57 | -
FORMCOAL | ATP + Coenzyme A + Formate ⇌ AMP + Formyl-CoA(4-) + Diphosphate | cytosol | - | - | -
FCOAH2: Formyl coa hydrolase | Formyl-CoA(4-) + H2O → Coenzyme A + Formate + H+ | cytosol | 3.1.2.10 | k141_23_167 | -
CMCBTFL | Carboxymycobactin T (R=8 carbon, final carbon is carboxyl group) [cytosol] + Iron (Fe3+) [extracellular space] → Iron(III) chelated carboxymycobactin T (R=8 carbon, final carbon is carboxyl group) [cytosol] | several | - | k141_22_23 | -
CMCBTFU | Iron(III) chelated carboxymycobactin T (R=8 carbon, final carbon is carboxyl group) → Carboxymycobactin T (R=8 carbon, final carbon is carboxyl group) + Iron (Fe3+) + H+ | cytosol | - | k141_22_23 | -